stachyose degradation in an organism or community that the file does not name
Subsystem of filtered-Reactions.tbl (DriesClose/Validation-PaRMMoSaHN), a genome-scale metabolic model of an organism or community that the file does not name. It holds 4 reactions and 4 genes.

1. UTP:alpha-D-glucose-1-phosphate uridylyltransferase (rxn00213_c0), EC 2.7.7.64, 2.7.7.9
   UTP + Glucose-1-phosphate <=> PPi + UDP-glucose  (cytosol)
   Genes: BCPNCO_11530 or BCPNCO_11930

2. UDPglucose 4-epimerase (rxn00214_c0), EC 5.1.3.2
   UDP-glucose <=> UDP-galactose  (cytosol)
   Genes: BCPNCO_07455 or BCPNCO_15130

3. UDP-N-acetyl-D-glucosamine 4-epimerase (rxn00295_c0), EC 5.1.3.7
   UDP-N-acetylglucosamine <=> UDP-N-acetyl-D-galactosamine  (cytosol)
   Genes: BCPNCO_07455 or BCPNCO_15130

4. dTDPglucose 4-epimerase (rxn02138_c0), EC 5.1.3.2
   dTDPglucose <=> dTDP-galactose  (cytosol)
   Genes: BCPNCO_07455 or BCPNCO_15130

Genes: BCPNCO_11530, BCPNCO_11930, BCPNCO_07455, BCPNCO_15130